Metabolic pathways - Paenibacillus sp. JDR-2 (part 7 of 8)
KEGG pathway pjd01100
Organism: Paenibacillus sp. JDR-2 (Prokaryotes > Bacteria > Bacilli > Paenibacillus)
Projected from a reference pathway through KEGG orthologs, so not all of it need apply to this organism.

## Further reactions
  NAD+ <=> Nicotinamide. NAD+ + Protein N6-acetyl-L-lysine + H2O <=> Nicotinamide + Protein lysine + O-Acetyl-ADP-ribose + H+ (R10634, EC 2.3.1.286). Catalysed by NAD-dependent protein deacetylase/lipoamidase: Pjdr2_4746.
  dGDP <=> dGTP. dGTP + Pyruvate <=> dGDP + Phosphoenolpyruvate (R01858, EC 2.7.1.40). Catalysed by pyruvate kinase: Pjdr2_1068, Pjdr2_4477.
  dGDP <=> dGMP. ATP + dGMP <=> ADP + dGDP (R02090, EC 2.7.4.8). Catalysed by guanylate kinase: Pjdr2_3765.
  dCDP <=> dCMP. ATP + dCMP <=> ADP + dCDP (R01665, EC 2.7.4.25). Catalysed by CMP/dCMP kinase: Pjdr2_2384.
  4-Methyl-2-oxopentanoate <=> L-Leucine. L-Leucine + H2O + NAD+ <=> 4-Methyl-2-oxopentanoate + Ammonia + NADH + H+ (R01088, EC 1.4.1.9). Catalysed by leucine dehydrogenase: Pjdr2_5970.
  Links Enzyme N6-(lipoyl)lysine + 4-Methyl-2-oxopentanoate and [Dihydrolipoyllysine-residue (2-methylpropanoyl)transferase] S-(3-methylbutanoyl)dihydrolipoyllysine. 4-Methyl-2-oxopentanoate + Enzyme N6-(lipoyl)lysine <=> [Dihydrolipoyllysine-residue (2-methylpropanoyl)transferase] S-(3-methylbutanoyl)dihydrolipoyllysine + CO2 (R01702, EC 1.2.4.4). Catalysed by 2-oxoisovalerate dehydrogenase E1 component subunit alpha: Pjdr2_2321; 2-oxoisovalerate dehydrogenase E1 component subunit beta: Pjdr2_2322.
  1,4-beta-D-Mannan <=> D-Mannose. 1,4-beta-D-Mannan + (n-1) H2O <=> n D-Mannose (R01332, EC 3.2.1.78). Catalysed by mannan endo-1,4-beta-mannosidase: Pjdr2_0674.
  L-Alanine <=> Pyruvate. L-Alanine + NAD+ + H2O <=> Pyruvate + Ammonia + NADH + H+ (R00396, EC 1.4.1.1). Catalysed by alanine dehydrogenase: Pjdr2_2331, Pjdr2_4684.
  L-Alanine <=> D-Alanine (R00401, EC 5.1.1.1). Catalysed by alanine racemase: Pjdr2_1073, Pjdr2_5610.
  2,3-Dihydroxytoluene <=> 2-Hydroxy-6-keto-2,4-heptadienoate. 2,3-Dihydroxytoluene + Oxygen <=> 2-Hydroxy-6-keto-2,4-heptadienoate (R04089, EC 1.13.11.2). Catalysed by catechol 2,3-dioxygenase: Pjdr2_2046.
  Formate <=> Oxalate. Oxalate <=> Formate + CO2 (R00522, EC 4.1.1.2). Catalysed by oxalate decarboxylase: Pjdr2_1982.
  N(omega)-Hydroxyarginine <=> Nitric oxide. 2 N(omega)-Hydroxyarginine + Reduced flavodoxin + 2 Oxygen <=> 2 L-Citrulline + 2 Nitric oxide + Oxidized flavodoxin + 2 H2O (R11713, EC 1.14.14.47). Catalysed by nitric-oxide synthase, bacterial: Pjdr2_3338.
  4-Guanidinobutanamide <=> 4-Guanidinobutanoate. 4-Guanidinobutanamide + H2O <=> 4-Guanidinobutanoate + Ammonia (R03180, EC 3.5.1.4). Catalysed by amidase: Pjdr2_0278, Pjdr2_0528, Pjdr2_3091, Pjdr2_5902.
  L-Arginine <=> N(omega)-Hydroxyarginine. 2 L-Arginine + 2 Reduced flavodoxin + 2 Oxygen <=> 2 N(omega)-Hydroxyarginine + 2 Oxidized flavodoxin + 2 H2O (R11712, EC 1.14.14.47). Catalysed by nitric-oxide synthase, bacterial: Pjdr2_3338.
  L-Citrulline <=> L-Arginine. 2 L-Arginine + 3 Reduced flavodoxin + 4 Oxygen <=> 2 L-Citrulline + 2 Nitric oxide + 3 Oxidized flavodoxin + 4 H2O (R11711, EC 1.14.14.47). Catalysed by nitric-oxide synthase, bacterial: Pjdr2_3338.
  Indole <=> L-Tryptophan. L-Serine + Indole <=> L-Tryptophan + H2O (R00674, EC 4.2.1.20). Catalysed by tryptophan synthase alpha chain: Pjdr2_2422; tryptophan synthase beta chain: Pjdr2_2421, Pjdr2_4714.
  D-Glucono-1,5-lactone <=> beta-D-Glucose. beta-D-Glucose + NAD+ <=> D-Glucono-1,5-lactone + NADH + H+ (R01520, EC 1.1.1.47). Catalysed by glucose 1-dehydrogenase: Pjdr2_0781, Pjdr2_4220, Pjdr2_4221.
  D-Glucono-1,5-lactone <=> beta-D-Glucose. beta-D-Glucose + NADP+ <=> D-Glucono-1,5-lactone + NADPH + H+ (R01521, EC 1.1.1.47). Catalysed by glucose 1-dehydrogenase: Pjdr2_0781, Pjdr2_4220, Pjdr2_4221.
  D-Gluconic acid <=> 6-Phospho-D-gluconate. ATP + D-Gluconic acid <=> ADP + 6-Phospho-D-gluconate (R01737, EC 2.7.1.12). Catalysed by gluconokinase: Pjdr2_1792, Pjdr2_3593.
  2-Dehydro-3-deoxy-D-gluconate <=> (4S)-4,6-Dihydroxy-2,5-dioxohexanoate. 2-Dehydro-3-deoxy-D-gluconate + NAD+ <=> (4S)-4,6-Dihydroxy-2,5-dioxohexanoate + NADH + H+ (R01542, EC 1.1.1.127). Catalysed by 2-dehydro-3-deoxy-D-gluconate 5-dehydrogenase: Pjdr2_3529.
  O-Phospho-L-serine <=> L-Cysteine. O-Phospho-L-serine + Hydrogen sulfide <=> L-Cysteine + Orthophosphate (R07274, EC 2.5.1.47). Catalysed by cysteine synthase: Pjdr2_0074, Pjdr2_1393, Pjdr2_4801.
  Thiamine <=> 5-(2-Hydroxyethyl)-4-methylthiazole + 4-Amino-5-hydroxymethyl-2-methylpyrimidine. Thiamine + H2O <=> 4-Amino-5-hydroxymethyl-2-methylpyrimidine + 5-(2-Hydroxyethyl)-4-methylthiazole + H+ (R02133, EC 3.5.99.2). Catalysed by thiaminase (transcriptional activator TenA): Pjdr2_5407.
  N-Formyl-4-amino-5-aminomethyl-2-methylpyrimidine <=> 4-Amino-5-aminomethyl-2-methylpyrimidine. N-Formyl-4-amino-5-aminomethyl-2-methylpyrimidine + H2O <=> 4-Amino-5-aminomethyl-2-methylpyrimidine + Formate (R11313, EC 3.5.1.-). Catalysed by formylaminopyrimidine deformylase: Pjdr2_1816.
  4-Amino-5-aminomethyl-2-methylpyrimidine <=> 4-Amino-5-hydroxymethyl-2-methylpyrimidine. 4-Amino-5-aminomethyl-2-methylpyrimidine + H2O <=> 4-Amino-5-hydroxymethyl-2-methylpyrimidine + Ammonia (R09993, EC 3.5.99.2). Catalysed by thiaminase (transcriptional activator TenA): Pjdr2_5407.
  Tryptamine <=> Indole-3-acetaldehyde. Tryptamine + H2O + Oxygen <=> Indole-3-acetaldehyde + Ammonia + Hydrogen peroxide (R02173, EC 1.4.3.4). Catalysed by monoamine oxidase: Pjdr2_3197, Pjdr2_5155.
  Thymine <=> Thymidine. Thymidine + Orthophosphate <=> Thymine + 2-Deoxy-D-ribose 1-phosphate (R01570, EC 2.4.2.2). Catalysed by pyrimidine-nucleoside phosphorylase: Pjdr2_2337; purine/pyrimidine-nucleoside phosphorylase: Pjdr2_1255.
  Thymidine <=> dTMP. ATP + Thymidine <=> ADP + dTMP (R01567, EC 2.7.1.21). Catalysed by thymidine kinase: Pjdr2_4014.
  dTTP <=> dTMP. dTTP + H2O <=> dTMP + Diphosphate (R11323, EC 3.6.1.-). Catalysed by nucleoside triphosphate pyrophosphatase: Pjdr2_4424.
  Thymidine <=> dTMP. dTMP + H2O <=> Thymidine + Orthophosphate (R01569, EC 3.1.3.5, 3.1.3.89, 3.1.3.-). Catalysed by 5'-nucleotidase: Pjdr2_4611; 5'-deoxynucleotidase: Pjdr2_1496; pyrimidine 5'-nucleotidase: Pjdr2_3718; 5'-nucleotidase / UDP-sugar diphosphatase: Pjdr2_0438.
  7,8-Diaminononanoate <=> 8-Amino-7-(carboxyamino)nonanoate. 7,8-Diaminononanoate + CO2 <=> 8-Amino-7-(carboxyamino)nonanoate (R12933, EC 6.3.3.3). Catalysed by dethiobiotin synthetase: Pjdr2_1462.
  3-Hydroxypimeloyl-CoA <=> 3-Oxopimeloyl-CoA. 3-Hydroxypimeloyl-CoA + NAD+ <=> 3-Oxopimeloyl-CoA + NADH + H+ (R05305, EC 1.1.1.35). Catalysed by 3-hydroxyacyl-CoA dehydrogenase: Pjdr2_0489.
  3-Oxopimeloyl-CoA <=> Glutaryl-CoA. 3-Oxopimeloyl-CoA + CoA <=> Glutaryl-CoA + Acetyl-CoA (R05586, EC 2.3.1.16). Catalysed by acetyl-CoA acyltransferase: Pjdr2_0490.
  Biotin <=> Biotinyl-5'-AMP. ATP + Biotin <=> Diphosphate + Biotinyl-5'-AMP (R01074, EC 6.3.4.15). Catalysed by BirA family transcriptional regulator, biotin operon repressor / biotin---[acetyl-CoA-carboxylase] ligase: Pjdr2_2444.
  Biotinyl-5'-AMP <=> Holo-[carboxylase]. Biotinyl-5'-AMP + Apo-[carboxylase] <=> AMP + Holo-[carboxylase] (R05145, EC 6.3.4.15). Catalysed by BirA family transcriptional regulator, biotin operon repressor / biotin---[acetyl-CoA-carboxylase] ligase: Pjdr2_2444.
  Allantoate <=> (S)-Ureidoglycine. Allantoate + H2O <=> (S)-Ureidoglycine + Ammonia + CO2 (R02423, EC 3.5.3.9). Catalysed by allantoate deiminase: Pjdr2_3312, Pjdr2_4691.
  Urea <=> Urea-1-carboxylate. ATP + Urea + HCO3- <=> ADP + Orthophosphate + Urea-1-carboxylate (R00774, EC 6.3.4.6). Catalysed by urea/guanidine carboxylase: Pjdr2_2805.
  Urea-1-carboxylate <=> CO2. Urea-1-carboxylate + H2O <=> 2 CO2 + 2 Ammonia (R00005, EC 3.5.1.54). Catalysed by allophanate hydrolase: Pjdr2_2806, Pjdr2_4924.
  Urea <=> HCO3-. Urea + 2 H2O <=> HCO3- + 2 Ammonia (R13420, EC 3.5.1.5). Catalysed by urease subunit alpha: Pjdr2_4326; urease subunit beta: Pjdr2_4327; urease subunit gamma: Pjdr2_4328.
  HCO3- <=> CO2. HCO3- + H+ <=> CO2 + H2O (R10092, EC 4.2.1.1). Catalysed by carbonic anhydrase: Pjdr2_2595; carbonic anhydrase: Pjdr2_0598.
  (S)-Ureidoglycine <=> Glycine. (S)-Ureidoglycine + Glyoxylate <=> Glycine + Oxalureate (R10908, EC 2.6.1.112). Catalysed by (S)-ureidoglycine---glyoxylate transaminase: Pjdr2_3311.
  Starch <=> Dextrin. Starch <=> Dextrin + Maltose (R02112, EC 3.2.1.1, 3.2.1.133). Catalysed by alpha-amylase: Pjdr2_0774; cyclomaltodextrinase / maltogenic alpha-amylase / neopullulanase: Pjdr2_0783, Pjdr2_1045.
  Cyclomaltodextrin <=> Maltodextrin. Cyclomaltodextrin + H2O <=> Maltodextrin (R03122, EC 3.2.1.54). Catalysed by cyclomaltodextrinase / maltogenic alpha-amylase / neopullulanase: Pjdr2_0783, Pjdr2_1045.
  Maltodextrin <=> Maltose. Maltodextrin + H2O <=> Maltose (R11262, EC 3.2.1.1, 3.2.1.133). Catalysed by alpha-amylase: Pjdr2_0774; cyclomaltodextrinase / maltogenic alpha-amylase / neopullulanase: Pjdr2_0783, Pjdr2_1045.
  S-Adenosyl-L-homocysteine <=> S-Inosyl-L-homocysteine. S-Adenosyl-L-homocysteine + H2O <=> S-Inosyl-L-homocysteine + Ammonia (R00193, EC 3.5.4.28). Catalysed by 5-methylthioadenosine/S-adenosylhomocysteine deaminase: Pjdr2_2451, Pjdr2_3326.
  Tetrahydrobiopterin <=> 7,8-Dihydrobiopterin. Tetrahydrobiopterin + NADP+ <=> 7,8-Dihydrobiopterin + NADPH + H+ (R11765, EC 1.5.1.3). Catalysed by dihydrofolate reductase: Pjdr2_2656.
  Naringenin 7-O-beta-D-glucoside <=> Naringin. Naringin + H2O <=> Naringenin 7-O-beta-D-glucoside + beta-L-Rhamnose (R13064, EC 3.2.1.40). Catalysed by alpha-L-rhamnosidase: Pjdr2_0297, Pjdr2_1481, Pjdr2_2986, Pjdr2_3673, Pjdr2_5024, Pjdr2_5097, Pjdr2_5256.
  Naringenin <=> Naringenin 7-O-beta-D-glucoside. Naringenin 7-O-beta-D-glucoside + H2O <=> Naringenin + beta-D-Glucose (R13081, EC 3.2.1.21). Catalysed by beta-glucosidase: Pjdr2_0228, Pjdr2_0317, Pjdr2_0838, Pjdr2_0846, Pjdr2_1175, Pjdr2_1850, Pjdr2_1931, Pjdr2_2000, Pjdr2_3629, Pjdr2_3630, Pjdr2_3676, Pjdr2_5108, Pjdr2_5112; beta-glucosidase: Pjdr2_2837.
  N-Acetylneuraminate <=> N-Acetyl-D-mannosamine. N-Acetylneuraminate <=> N-Acetyl-D-mannosamine + Pyruvate (R01811, EC 4.1.3.3). Catalysed by N-acetylneuraminate lyase: Pjdr2_6208.
  Tyramine <=> 4-Hydroxyphenylacetaldehyde. Tyramine + H2O + Oxygen <=> 4-Hydroxyphenylacetaldehyde + Ammonia + Hydrogen peroxide (R02382, EC 1.4.3.21, 1.4.3.4). Catalysed by monoamine oxidase: Pjdr2_3197, Pjdr2_5155; primary-amine oxidase: Pjdr2_0710, Pjdr2_3546.
  1,3-Diaminopropane <=> 3-Aminopropanal. 1,3-Diaminopropane + Oxygen + H2O <=> 3-Aminopropanal + Ammonia + Hydrogen peroxide (R03139, EC 1.4.3.21). Catalysed by primary-amine oxidase: Pjdr2_0710, Pjdr2_3546.
  (S)-4-Hydroxymandelonitrile <=> Dhurrin. Dhurrin + H2O <=> (S)-4-Hydroxymandelonitrile + beta-D-Glucose (R10035, EC 3.2.1.21). Catalysed by beta-glucosidase: Pjdr2_0228, Pjdr2_0317, Pjdr2_0838, Pjdr2_0846, Pjdr2_1175, Pjdr2_1850, Pjdr2_1931, Pjdr2_2000, Pjdr2_3629, Pjdr2_3630, Pjdr2_3676, Pjdr2_5108, Pjdr2_5112; beta-glucosidase: Pjdr2_2837.
  N-Acylsphingosine <=> Glucosylceramide. Glucosylceramide + H2O <=> D-Glucose + N-Acylsphingosine (R01498, EC 3.2.1.45). Catalysed by glucosylceramidase: Pjdr2_0476, Pjdr2_0477, Pjdr2_3554.
  Galactosylceramide <=> Sulfatide. Sulfatide + H2O <=> Galactosylceramide + Sulfate (R04856, EC 3.1.6.1). Catalysed by arylsulfatase: Pjdr2_3275.
  Reduced FMN <=> FMN. Reduced FMN + NADP+ <=> FMN + NADPH + H+ (R05706, EC 1.5.1.38). Catalysed by FMN reductase: Pjdr2_0149; FMN reductase (NADPH): Pjdr2_5638.
  Reduced FMN <=> Prenylated FMNH2. Dimethylallyl phosphate + Reduced FMN <=> Prenylated FMNH2 + Orthophosphate (R11225, EC 2.5.1.129). Catalysed by flavin prenyltransferase: Pjdr2_2409.
  Molybdoenzyme molybdenum cofactor <=> Guanylyl molybdenum cofactor. Molybdoenzyme molybdenum cofactor + GTP <=> Guanylyl molybdenum cofactor + Diphosphate (R11581, EC 2.7.7.77). Catalysed by molybdenum cofactor guanylyltransferase: Pjdr2_2177, Pjdr2_5253.
  Molybdoenzyme molybdenum cofactor <=> Cytidylyl molybdenum cofactor. Molybdoenzyme molybdenum cofactor + CTP <=> Cytidylyl molybdenum cofactor + Diphosphate (R11582, EC 2.7.7.76). Catalysed by molybdenum cofactor cytidylyltransferase: Pjdr2_3324.
  Ureidoacrylate <=> Aminoacrylate. Ureidoacrylate + H2O <=> Aminoacrylate + Carbamate (R09980, EC 3.5.1.110). Catalysed by ureidoacrylate peracid hydrolase: Pjdr2_3062.
  Dopamine <=> 3,4-Dihydroxyphenylacetaldehyde. Dopamine + H2O + Oxygen <=> 3,4-Dihydroxyphenylacetaldehyde + Ammonia + Hydrogen peroxide (R04300, EC 1.4.3.21, 1.4.3.4). Catalysed by monoamine oxidase: Pjdr2_3197, Pjdr2_5155; primary-amine oxidase: Pjdr2_0710, Pjdr2_3546.
  3-Methoxytyramine <=> 3-Methoxy-4-hydroxyphenylacetaldehyde. 3-Methoxytyramine + H2O + Oxygen <=> 3-Methoxy-4-hydroxyphenylacetaldehyde + Hydrogen peroxide + Ammonia (R04890, EC 1.4.3.4). Catalysed by monoamine oxidase: Pjdr2_3197, Pjdr2_5155.
  5-Oxoproline <=> L-Glutamate. ATP + 5-Oxoproline + 2 H2O <=> ADP + Orthophosphate + L-Glutamate (R00251, EC 3.5.2.9). Catalysed by 5-oxoprolinase (ATP-hydrolysing) subunit A: Pjdr2_1374; 5-oxoprolinase (ATP-hydrolysing) subunit B: Pjdr2_1372.
  Propanoate <=> Propanoyl-CoA. ATP + Propanoate + CoA <=> AMP + Diphosphate + Propanoyl-CoA (R00925, EC 6.2.1.1). Catalysed by acetyl-CoA synthetase: Pjdr2_3796, Pjdr2_4673.
  Propanoate <=> Propanoyl phosphate. ATP + Propanoate <=> ADP + Propanoyl phosphate (R01353, EC 2.7.2.1). Catalysed by acetate kinase: Pjdr2_2456.
  D-Tagatose 6-phosphate <=> D-Tagatose 1,6-bisphosphate. D-Tagatose 6-phosphate + ATP <=> D-Tagatose 1,6-bisphosphate + ADP (R03236, EC 2.7.1.11). Catalysed by 6-phosphofructokinase 1: Pjdr2_2123.
  D-Tagatose 6-phosphate <=> D-Tagatose 1,6-bisphosphate. CTP + D-Tagatose 6-phosphate <=> CDP + D-Tagatose 1,6-bisphosphate (R03237, EC 2.7.1.11). Catalysed by 6-phosphofructokinase 1: Pjdr2_2123.
  D-Tagatose 6-phosphate <=> D-Tagatose 1,6-bisphosphate. UTP + D-Tagatose 6-phosphate <=> UDP + D-Tagatose 1,6-bisphosphate (R03238, EC 2.7.1.11). Catalysed by 6-phosphofructokinase 1: Pjdr2_2123.
  D-Tagatose 6-phosphate <=> D-Tagatose 1,6-bisphosphate. ITP + D-Tagatose 6-phosphate <=> IDP + D-Tagatose 1,6-bisphosphate (R03239, EC 2.7.1.11). Catalysed by 6-phosphofructokinase 1: Pjdr2_2123.
  myo-Inositol 4-phosphate <=> myo-Inositol. myo-Inositol 4-phosphate + H2O <=> myo-Inositol + Orthophosphate (R01186, EC 3.1.3.25). Catalysed by myo-inositol-1(or 4)-monophosphatase: Pjdr2_0817.
  Glycerone <=> Glycerol. Glycerol + NAD+ <=> Glycerone + NADH + H+ (R01034, EC 1.1.1.6). Catalysed by glycerol dehydrogenase: Pjdr2_5051.
  Agmatine <=> N-Carbamoylputrescine. Agmatine + H2O <=> N-Carbamoylputrescine + Ammonia (R01416, EC 3.5.3.12). Catalysed by agmatine deiminase: Pjdr2_0212.
  N-Carbamoylputrescine <=> Putrescine. N-Carbamoylputrescine + H2O <=> Putrescine + CO2 + Ammonia (R01152, EC 3.5.1.53). Catalysed by N-carbamoylputrescine amidase: Pjdr2_0211.
  4-Aminobutyraldehyde <=> 4-Aminobutanoate. 4-Aminobutyraldehyde + NADP+ + H2O <=> 4-Aminobutanoate + NADPH + H+ (R01986, EC 1.2.1.3). Catalysed by aldehyde dehydrogenase (NAD+): Pjdr2_5985.
  4-Aminobutyraldehyde <=> 4-Aminobutanoate. 4-Aminobutyraldehyde + NAD+ + H2O <=> 4-Aminobutanoate + NADH + H+ (R02549, EC 1.2.1.3). Catalysed by aldehyde dehydrogenase (NAD+): Pjdr2_5985.
  N-Methylputrescine <=> 1-Methylpyrrolinium. N-Methylputrescine + Oxygen + H+ <=> 1-Methylpyrrolinium + Hydrogen peroxide + Ammonia (R04027, EC 1.4.3.21). Catalysed by primary-amine oxidase: Pjdr2_0710, Pjdr2_3546.
  Putrescine <=> N-Acetylputrescine. Acetyl-CoA + Putrescine <=> CoA + N-Acetylputrescine (R01154, EC 2.3.1.57). Catalysed by diamine N-acetyltransferase: Pjdr2_3089.
  5-Hydroxy-N-formylkynurenine <=> 5-Hydroxykynurenine. 5-Hydroxy-N-formylkynurenine + H2O <=> 5-Hydroxykynurenine + Formate (R04911, EC 3.5.1.9). Catalysed by arylformamidase: Pjdr2_1112.
  L-Noradrenaline <=> 3,4-Dihydroxymandelaldehyde. L-Noradrenaline + H2O + Oxygen <=> 3,4-Dihydroxymandelaldehyde + Ammonia + Hydrogen peroxide (R02532, EC 1.4.3.4). Catalysed by monoamine oxidase: Pjdr2_3197, Pjdr2_5155.
  3,4-Dihydroxymandelaldehyde <=> L-Adrenaline. L-Adrenaline + H2O + Oxygen <=> 3,4-Dihydroxymandelaldehyde + Methylamine + Hydrogen peroxide (R02919, EC 1.4.3.4). Catalysed by monoamine oxidase: Pjdr2_3197, Pjdr2_5155.
  L-Metanephrine <=> 3-Methoxy-4-hydroxyphenylglycolaldehyde. L-Metanephrine + H2O + Oxygen <=> 3-Methoxy-4-hydroxyphenylglycolaldehyde + Hydrogen peroxide + Methylamine (R04894, EC 1.4.3.4). Catalysed by monoamine oxidase: Pjdr2_3197, Pjdr2_5155.
  L-Normetanephrine <=> 3-Methoxy-4-hydroxyphenylglycolaldehyde. L-Normetanephrine + H2O + Oxygen <=> 3-Methoxy-4-hydroxyphenylglycolaldehyde + Ammonia + Hydrogen peroxide (R04893, EC 1.4.3.4). Catalysed by monoamine oxidase: Pjdr2_3197, Pjdr2_5155.
  Creatinine <=> Creatine. Creatinine + H2O <=> Creatine (R01884, EC 3.5.2.10). Catalysed by creatinine amidohydrolase: Pjdr2_6138.
  Creatinine <=> N-Methylhydantoin. Creatinine + H2O <=> N-Methylhydantoin + Ammonia (R02922, EC 3.5.4.21). Catalysed by cytosine/creatinine deaminase: Pjdr2_3622, Pjdr2_6131, Pjdr2_6134.
  L-Glutamate 5-semialdehyde <=> L-Glutamate. L-Glutamate 5-semialdehyde + NAD+ + H2O <=> L-Glutamate + NADH + H+ (R00245, EC 1.2.1.88). Catalysed by 1-pyrroline-5-carboxylate dehydrogenase: Pjdr2_5338.
  3'-Phosphoadenylyl sulfate <=> Adenylyl sulfate. 3'-Phosphoadenylyl sulfate + H2O <=> Adenylyl sulfate + Orthophosphate (R00508, EC 3.1.3.7). Catalysed by bifunctional oligoribonuclease and PAP phosphatase NrnA: Pjdr2_3405.
  D-Galactose <=> D-Tagatose (R13545, EC 5.3.1.4). Catalysed by L-arabinose isomerase: Pjdr2_2502.
  Arabinan <=> L-Arabinose. Arabinan + H2O <=> Arabinan + L-Arabinose (R01762, EC 3.2.1.55). Catalysed by alpha-L-arabinofuranosidase: Pjdr2_3019, Pjdr2_3097, Pjdr2_3599, Pjdr2_4727, Pjdr2_5206, Pjdr2_5616; arabinoxylan arabinofuranohydrolase: Pjdr2_4267.
  Lactose <=> alpha-D-Glucose + D-Galactose. Lactose + H2O <=> alpha-D-Glucose + D-Galactose (R01678, EC 3.2.1.23). Catalysed by beta-galactosidase: Pjdr2_0475, Pjdr2_2523, Pjdr2_3579, Pjdr2_4080, Pjdr2_4178, Pjdr2_4696, Pjdr2_5450; evolved beta-galactosidase subunit alpha: Pjdr2_1682.
  Raffinose <=> Sucrose. Raffinose + H2O <=> D-Galactose + Sucrose (R01103, EC 3.2.1.22). Catalysed by alpha-galactosidase: Pjdr2_0045; alpha-galactosidase: Pjdr2_0390, Pjdr2_1293, Pjdr2_1299, Pjdr2_3202, Pjdr2_3562, Pjdr2_4264, Pjdr2_5058, Pjdr2_5454.
  Raffinose <=> Melibiose. Raffinose + H2O <=> Melibiose + D-Fructose (R02410, EC 3.2.1.26). Catalysed by beta-fructofuranosidase: Pjdr2_1338, Pjdr2_1831, Pjdr2_6160.
  Melibiose <=> D-Glucose. Melibiose + H2O <=> D-Galactose + D-Glucose (R01101, EC 3.2.1.22). Catalysed by alpha-galactosidase: Pjdr2_0045; alpha-galactosidase: Pjdr2_0390, Pjdr2_1293, Pjdr2_1299, Pjdr2_3202, Pjdr2_3562, Pjdr2_4264, Pjdr2_5058, Pjdr2_5454.
  Stachyose <=> D-Gal alpha 1->6D-Gal alpha 1->6D-Glucose. Stachyose + H2O <=> D-Gal alpha 1->6D-Gal alpha 1->6D-Glucose + D-Fructose (R03635, EC 3.2.1.26). Catalysed by beta-fructofuranosidase: Pjdr2_1338, Pjdr2_1831, Pjdr2_6160.
  D-Gal alpha 1->6D-Gal alpha 1->6D-Glucose <=> D-Galactose. D-Gal alpha 1->6D-Gal alpha 1->6D-Glucose + H2O <=> D-Galactose + Melibiose (R05549, EC 3.2.1.22). Catalysed by alpha-galactosidase: Pjdr2_0045; alpha-galactosidase: Pjdr2_0390, Pjdr2_1293, Pjdr2_1299, Pjdr2_3202, Pjdr2_3562, Pjdr2_4264, Pjdr2_5058, Pjdr2_5454.
  Raffinose <=> Stachyose. Stachyose + H2O <=> Raffinose + D-Galactose (R03634, EC 3.2.1.22). Catalysed by alpha-galactosidase: Pjdr2_0045; alpha-galactosidase: Pjdr2_0390, Pjdr2_1293, Pjdr2_1299, Pjdr2_3202, Pjdr2_3562, Pjdr2_4264, Pjdr2_5058, Pjdr2_5454.
  sn-Glycerol 3-phosphate <=> Glycerone phosphate. sn-Glycerol 3-phosphate + NAD+ <=> Glycerone phosphate + NADH + H+ (R00842, EC 1.1.1.94). Catalysed by glycerol-3-phosphate dehydrogenase (NAD(P)+): Pjdr2_2392.
  sn-Glycerol 3-phosphate <=> Glycerone phosphate. sn-Glycerol 3-phosphate + NADP+ <=> Glycerone phosphate + NADPH + H+ (R00844, EC 1.1.1.94). Catalysed by glycerol-3-phosphate dehydrogenase (NAD(P)+): Pjdr2_2392.
  sn-Glycerol 3-phosphate <=> Glycerol. ATP + Glycerol <=> ADP + sn-Glycerol 3-phosphate (R00847, EC 2.7.1.30). Catalysed by glycerol kinase: Pjdr2_5337.
  sn-Glycerol 3-phosphate <=> Glycerone phosphate. sn-Glycerol 3-phosphate + FAD <=> Glycerone phosphate + FADH2 (R00848, EC 1.1.5.3). Catalysed by glycerol-3-phosphate dehydrogenase: Pjdr2_5336.
  sn-Glycerol 3-phosphate <=> 1-Acyl-sn-glycerol 3-phosphate. Acyl phosphate + sn-Glycerol 3-phosphate <=> 1-Acyl-sn-glycerol 3-phosphate + Orthophosphate (R12241, EC 2.3.1.275). Catalysed by acyl phosphate:glycerol-3-phosphate acyltransferase: Pjdr2_0248, Pjdr2_2391.
  1,2-Diacyl-sn-glycerol <=> Phosphatidate. ATP + 1,2-Diacyl-sn-glycerol <=> ADP + Phosphatidate (R02240, EC 2.7.1.107). Catalysed by diacylglycerol kinase (ATP): Pjdr2_0882.
  1,2-Diacyl-sn-glycerol <=> 3-D-Glucosyl-1,2-diacylglycerol. UDP-glucose + 1,2-Diacyl-sn-glycerol <=> UDP + 3-D-Glucosyl-1,2-diacylglycerol (R02689, EC 2.4.1.315). Catalysed by processive 1,2-diacylglycerol beta-glucosyltransferase: Pjdr2_0466, Pjdr2_5001.
  3-D-Glucosyl-1,2-diacylglycerol <=> Diglucosyldiacylglycerol. 3-D-Glucosyl-1,2-diacylglycerol + UDP-glucose <=> Diglucosyldiacylglycerol + UDP (R04377, EC 2.4.1.315). Catalysed by processive 1,2-diacylglycerol beta-glucosyltransferase: Pjdr2_0466, Pjdr2_5001.
  Diglucosyldiacylglycerol <=> Glycerophosphoglycoglycerolipid. Phosphatidylglycerol + Diglucosyldiacylglycerol <=> 1,2-Diacyl-sn-glycerol + Glycerophosphoglycoglycerolipid (R05081, EC 2.7.8.20). Catalysed by lipoteichoic acid synthase: Pjdr2_2091.
  alpha-Kojibiosyldiacylglycerol <=> Glycerophosphoglycoglycerolipid. Phosphatidylglycerol + alpha-Kojibiosyldiacylglycerol <=> 1,2-Diacyl-sn-glycerol + Glycerophosphoglycoglycerolipid (R10849, EC 2.7.8.20). Catalysed by lipoteichoic acid synthase: Pjdr2_2091.
  N-Acetyl-D-glucosamine 6-phosphate <=> D-Glucosamine 6-phosphate. N-Acetyl-D-glucosamine 6-phosphate + H2O <=> D-Glucosamine 6-phosphate + Acetate (R02059, EC 3.5.1.25). Catalysed by N-acetylglucosamine-6-phosphate deacetylase: Pjdr2_4466.
  N-Acetyl-D-glucosamine 6-phosphate <=> N-Acetyl-D-mannosamine 6-phosphate (R02087, EC 5.1.3.9). Catalysed by N-acylglucosamine-6-phosphate 2-epimerase: Pjdr2_6212.
  3-(Methylthio)propanoate <=> 1,2-Dihydroxy-5-(methylthio)pent-1-en-3-one. 1,2-Dihydroxy-5-(methylthio)pent-1-en-3-one + Oxygen <=> 3-(Methylthio)propanoate + Formate + CO (R07363, EC 1.13.11.53). Catalysed by 1,2-dihydroxy-3-keto-5-methylthiopentene dioxygenase: Pjdr2_2626.
  Lactosylceramide <=> Globotriaosylceramide. H2O + Globotriaosylceramide <=> D-Galactose + Lactosylceramide (R05961, EC 3.2.1.22). Catalysed by alpha-galactosidase: Pjdr2_0045; alpha-galactosidase: Pjdr2_0390, Pjdr2_1293, Pjdr2_1299, Pjdr2_3202, Pjdr2_3562, Pjdr2_4264, Pjdr2_5058, Pjdr2_5454.
  Globotriaosylceramide <=> Globoside. H2O + Globoside <=> N-Acetyl-D-galactosamine + Globotriaosylceramide (R05963, EC 3.2.1.52). Catalysed by hexosaminidase: Pjdr2_3628.
  GM3 <=> GM2. GM2 + H2O <=> GM3 + N-Acetyl-D-galactosamine (R06004, EC 3.2.1.52). Catalysed by hexosaminidase: Pjdr2_3628.
  5-Dehydro-4-deoxy-D-glucuronate <=> (4S)-4,6-Dihydroxy-2,5-dioxohexanoate (R04383, EC 5.3.1.17). Catalysed by 4-deoxy-L-threo-5-hexosulose-uronate ketol-isomerase: Pjdr2_3527.
  CDP-diacylglycerol <=> Phosphatidylglycerophosphate. CDP-diacylglycerol + sn-Glycerol 3-phosphate <=> CMP + Phosphatidylglycerophosphate (R01801, EC 2.7.8.5). Catalysed by CDP-diacylglycerol---glycerol-3-phosphate 3-phosphatidyltransferase: Pjdr2_3381.
  CDP-diacylglycerol + Phosphatidylglycerol <=> Cardiolipin. Phosphatidylglycerol + CDP-diacylglycerol <=> Cardiolipin + CMP (R02030, EC 2.7.8.41). Catalysed by cardiolipin synthase (CMP-forming): Pjdr2_5789.
  Cardiolipin <=> Phosphatidylglycerol. 2 Phosphatidylglycerol <=> Cardiolipin + Glycerol (R07390, EC 2.7.8.-). Catalysed by cardiolipin synthase A/B: Pjdr2_4986, Pjdr2_5889.
  D-Glucose 6-phosphate <=> D-Glucose. ATP + D-Glucose <=> ADP + D-Glucose 6-phosphate (R00299, EC 2.7.1.2). Catalysed by glucokinase: Pjdr2_0170.
  D-Glucose 6-phosphate <=> D-Fructose 6-phosphate (R00771, EC 5.3.1.9). Catalysed by glucose-6-phosphate isomerase: Pjdr2_1257.
  Lactosylceramide <=> Glucosylceramide. Lactosylceramide + H2O <=> Glucosylceramide + D-Galactose (R03355, EC 3.2.1.23). Catalysed by beta-galactosidase: Pjdr2_0475, Pjdr2_2523, Pjdr2_3579, Pjdr2_4080, Pjdr2_4178, Pjdr2_4696, Pjdr2_5450.
  Lactosylceramide sulfate <=> Gangliotriaosylceramide-II3 sulfate. Gangliotriaosylceramide-II3 sulfate + H2O <=> Lactosylceramide sulfate + N-Acetyl-D-galactosamine (R12963, EC 3.2.1.52). Catalysed by hexosaminidase: Pjdr2_3628.
  Cys-Gly <=> Glycine + L-Cysteine. Cys-Gly + H2O <=> L-Cysteine + Glycine (R00899, EC 3.4.11.1). Catalysed by leucyl aminopeptidase: Pjdr2_1317.
  R-S-Cysteinylglycine <=> S-Substituted L-cysteine. R-S-Cysteinylglycine + H2O <=> S-Substituted L-cysteine + Glycine (R04951, EC 3.4.11.1). Catalysed by leucyl aminopeptidase: Pjdr2_1317.
  Glutathione disulfide <=> Glutathione. Hydrogen peroxide + 2 Glutathione <=> Glutathione disulfide + 2 H2O (R00274, EC 1.11.1.9). Catalysed by glutathione peroxidase: Pjdr2_0634, Pjdr2_5882, Pjdr2_5965.
  L-Fucose <=> L-Fuculose (R03163, EC 5.3.1.25, 5.3.1.3). Catalysed by L-fucose/D-arabinose isomerase: Pjdr2_1346.
  L-Fuculose 1-phosphate <=> Glycerone phosphate. L-Fuculose 1-phosphate <=> Glycerone phosphate + (S)-Lactaldehyde (R02262, EC 4.1.2.17). Catalysed by L-fuculose-phosphate aldolase: Pjdr2_1347.
  L-Fucono-1,5-lactone <=> L-Fuconate. L-Fucono-1,5-lactone + H2O <=> L-Fuconate (R10689, EC 3.1.1.120). Catalysed by L-fucono-1,5-lactonase: Pjdr2_3214, Pjdr2_3571.
  Nitroalkane <=> Nitrite. Ethylnitronate + Oxygen + Reduced FMN <=> Acetaldehyde + Nitrite + FMN + H2O (R00025, EC 1.13.12.16). Catalysed by nitronate monooxygenase: Pjdr2_3122.
  4-Hydroxy-2-oxoglutarate <=> Glyoxylate. 4-Hydroxy-2-oxoglutarate <=> Pyruvate + Glyoxylate (R00470, EC 4.1.3.42). Catalysed by 2-dehydro-3-deoxyphosphogluconate aldolase / (4S)-4-hydroxy-2-oxoglutarate aldolase: Pjdr2_0764, Pjdr2_5139.
  L-Asparagine <=> L-Aspartate. L-Asparagine + H2O <=> L-Aspartate + Ammonia (R00485, EC 3.5.1.1). Catalysed by L-asparaginase: Pjdr2_1070, Pjdr2_5900.
  L-Asparagine <=> L-Aspartate. ATP + L-Aspartate + L-Glutamine + H2O <=> AMP + Diphosphate + L-Asparagine + L-Glutamate (R00578, EC 6.3.5.4). Catalysed by asparagine synthase (glutamine-hydrolysing): Pjdr2_4456.
  ITP <=> IMP. ITP + H2O <=> IMP + Diphosphate (R00720, EC 3.6.1.66). Catalysed by XTP/dITP diphosphohydrolase: Pjdr2_4457.
  ITP <=> IDP. ATP + IDP <=> ADP + ITP (R00722, EC 2.7.4.6). Catalysed by nucleoside-diphosphate kinase: Pjdr2_1217, Pjdr2_2412, Pjdr2_5246.
  Ethanol <=> Acetaldehyde. Ethanol + NADP+ <=> Acetaldehyde + NADPH + H+ (R00746, EC 1.1.1.2). Catalysed by alcohol dehydrogenase (NADP+): Pjdr2_3697, Pjdr2_4172.
  D-Ribose <=> D-Ribose 5-phosphate. ATP + D-Ribose <=> ADP + D-Ribose 5-phosphate (R01051, EC 2.7.1.15). Catalysed by ribokinase: Pjdr2_0328, Pjdr2_3987.
  ADP-ribose <=> D-Ribose 5-phosphate. ADP-ribose + H2O <=> AMP + D-Ribose 5-phosphate (R01054, EC 3.6.1.13, 3.6.1.-). Catalysed by ADP-ribose diphosphatase: Pjdr2_2327.
  O-Acetyl-L-homoserine <=> L-Homocysteine. O-Acetyl-L-homoserine + Hydrogen sulfide <=> L-Homocysteine + Acetate (R01287, EC 2.5.1.49). Catalysed by O-acetylhomoserine (thiol)-lyase: Pjdr2_2192.
  2-Oxosuccinamate <=> Oxaloacetate. 2-Oxosuccinamate + H2O <=> Oxaloacetate + Ammonia (R00348, EC 3.5.1.3). Catalysed by omega-amidase: Pjdr2_2471.
  5-Methylcytosine <=> Thymine. 5-Methylcytosine + H2O <=> Thymine + Ammonia (R01411, EC 3.5.4.1). Catalysed by cytosine/creatinine deaminase: Pjdr2_3622, Pjdr2_6131, Pjdr2_6134.
  1,4-beta-D-Xylan <=> D-Xylose. D-Xylose + 1,4-beta-D-Xylan <=> 1,4-beta-D-Xylan + H2O (R01433, EC 3.2.1.37). Catalysed by xylan 1,4-beta-xylosidase: Pjdr2_0435, Pjdr2_0750, Pjdr2_0890, Pjdr2_1325, Pjdr2_3670, Pjdr2_4068, Pjdr2_5014; xylan 1,4-beta-xylosidase: Pjdr2_2542.
  D-Xylose <=> D-Xylonolactone. D-Xylose + NAD+ <=> D-Xylonolactone + NADH + H+ (R01429, EC 1.1.1.121, 1.1.1.175). Catalysed by D-xylose 1-dehydrogenase (NADP+, D-xylono-1,5-lactone-forming): Pjdr2_0653.
  D-Xylose <=> D-Xylonolactone. D-Xylose + NADP+ <=> D-Xylonolactone + NADPH + H+ (R01430, EC 1.1.1.179). Catalysed by D-xylose 1-dehydrogenase (NADP+, D-xylono-1,5-lactone-forming): Pjdr2_0653.
  D-Xylose <=> D-Xylulose (R01432, EC 5.3.1.5). Catalysed by xylose isomerase: Pjdr2_5159.
  D-Xylose <=> Xylitol. Xylitol + Oxygen <=> D-Xylose + Hydrogen peroxide (R07152, EC 1.1.3.41). Catalysed by alditol oxidase: Pjdr2_3940.
  Cob(I)alamin <=> Cobamide coenzyme. ATP + Cob(I)alamin <=> Triphosphate + Cobamide coenzyme (R01492, EC 2.5.1.17). Catalysed by cob(I)alamin adenosyltransferase: Pjdr2_1405.
